SGB_008 (petemeng/metagenomics-best-practices): ATP biosynthesis
Organism: an organism or community that the file does not name
3 reactions and 2 genes.

reaction | equation | compartment | EC | gene rule | PMID
ATP phosphohydrolase (protein-secreting) | H2O + ATP -> Phosphate + H+ + ADP | cytosol | 7.1.2.2 | SGB_008__k141_23707_8 or SGB_008__k141_54821_1 | -
F(1)-ATPase | Phosphate [cytosol] + ADP [cytosol] + 4 H+ [extracellular space] -> H2O [cytosol] + 3 H+ [cytosol] + ATP [cytosol] | several | 7.1.2.2 | SGB_008__k141_54821_1 | -
ATP synthase (three protons for one ATP) | H2O [cytosol] + 2 H+ [cytosol] + ATP [cytosol] -> Phosphate [cytosol] + ADP [cytosol] + 3 H+ [extracellular space] | several | 7.1.2.2 | SGB_008__k141_54821_1 | -